Purine metabolism in Gardnerella vaginalis
Subsystem of 2702.331 (emmamglass/Gardnerella_Pangenome), a genome-scale metabolic model of Gardnerella vaginalis. It holds 66 reactions and 71 genes.
The model file names no subsystems; reactions are grouped by the subsystem or pathway that their identifiers have in BiGG, VMH, KEGG or MetaCyc, so a group may be only a fragment of its pathway.
Gene identifiers with a prefix, such as gvg:HMPREF0421_20044, appear to be sequence matches in KEGG and can belong to other species.

reaction | equation | compartment | EC | gene rule | PMID
Deoxyadenosine 5'-Triphosphate:Dna Deoxynucleotidyltransferase (Dna-Directed) | PPi -> dATP | cytosol | 2.7.7.7 | gvg:HMPREF0421_20044 or gvg:HMPREF0421_20519 or sphd:HY78_02190 or gvg:HMPREF0421_21184 or gvh:HMPREF9231_0002 or gvg:HMPREF0421_20562 or gvh:HMPREF9231_0826 or sti:Sthe_0940 or gvh:HMPREF9231_1282 or gvg:HMPREF0421_20779 or hho:HydHO_0530 | -
dATP:pyruvate 2-O-phosphotransferase | Phosphoenolpyruvate + H+ + dADP <-> Pyruvate + dATP | cytosol | 2.7.1.40 | gvg:HMPREF0421_20976 | -
GTP:pyruvate 2-O-phosphotransferase | GDP + Phosphoenolpyruvate + H+ <-> Pyruvate + GTP | cytosol | 2.7.1.40 | gvg:HMPREF0421_20976 | -
dATP:pyruvate O2-phosphotransferase | Phosphoenolpyruvate + H+ + dGDP <-> Pyruvate + dGTP | cytosol | 2.7.1.40 | gvg:HMPREF0421_20976 | -
2'-Deoxyguanosine 5'-triphosphate diphosphohydrolase | H2O + dGTP -> dGMP + PPi + 2 H+ | cytosol | 3.6.1.-, 3.6.1.19 | cst:CLOST_0588 or gvh:HMPREF9231_1158 or hadh:FRZ61_49710 | -
Dgmp Phosphotransferase | ATP + H+ + dGMP <-> ADP + dGDP | cytosol | 2.7.4.12, 2.7.4.8 | gvg:HMPREF0421_20760 | -
2'-Deoxyguanosine 5'-diphosphate:oxidized-thioredoxin | GDP + trdrd <-> dGDP + H2O + trdox | cytosol | 1.17.4.1 | mev:Metev_0772 or gvg:HMPREF0421_21333 or gvg:HMPREF0421_21332 or jpo:G7058_09485 | -
2'-Deoxyadenosine 5'-diphosphate:oxidized-thioredoxin | ADP + trdrd <-> dADP + H2O + trdox | cytosol | 1.17.4.1 | mev:Metev_0772 or gvg:HMPREF0421_21333 or gvg:HMPREF0421_21332 or jpo:G7058_09485 | -
Atp:Damp Phosphotransferase | dAMP + ATP + H+ <-> ADP + dADP | cytosol | 2.7.4.11, 2.7.4.3 | gvg:HMPREF0421_21262 | -
2'-Deoxyguanosine 5'-monophosphate phosphohydrolase | H2O + dGMP -> Phosphate + Deoxyguanosine | cytosol | 3.1.3.5 | bih:BIP78_1623 | -
dGTP triphosphohydrolase | H2O + dGTP <-> Deoxyguanosine + Triphosphate + H+ | cytosol | 3.1.5.1 | gvg:HMPREF0421_20910 | -
Deoxyguanosine 5'-Triphosphate:Dna Deoxynucleotidyltransferase (Dna-Directed) | PPi -> dGTP | cytosol | 2.7.7.7 | gvg:HMPREF0421_20044 or gvg:HMPREF0421_20519 or sphd:HY78_02190 or gvg:HMPREF0421_21184 or gvh:HMPREF9231_0002 or gvg:HMPREF0421_20562 or gvh:HMPREF9231_0826 or sti:Sthe_0940 or gvh:HMPREF9231_1282 or gvg:HMPREF0421_20779 or hho:HydHO_0530 | -
Adenylate Cyclase, Nucleus | ATP -> cAMP + PPi + H+ | cytosol | 4.6.1.1 | teh:GKE56_07695 or ter:Tery_3412 or arp:NIES39_A07050 or aba:Acid345_2395 | -
Guanylate Cyclase, Nucleus | GTP -> cGMP + PPi + H+ | cytosol | 4.6.1.1, 4.6.1.2 | teh:GKE56_07695 or ter:Tery_3412 or arp:NIES39_A07050 or aba:Acid345_2395 | -
1-(5'-Phosphoribosyl)-5-Amino-4-Imidazolecarboxamide:Pyrophosphate Phosphoribosyltransferase | 5-Amino-4-imidazolecarboxyamide + PRPP -> AICAR + PPi + H+ | cytosol | 2.4.2.7 | gvg:HMPREF0421_20854 or syf:Synpcc7942_2454 | -
10-Formyltetrahydrofolate:5'-phosphoribosyl-5-amino-4- | AICAR + 10-Formyltetrahydrofolate <-> FAICAR + Tetrahydrofolate | cytosol | 2.1.2.3 | gvh:HMPREF9231_0718 | -
Phosphoribosylglycinamide Formyltransferase | 10-Formyltetrahydrofolate + GAR <-> H+ + Tetrahydrofolate + N-Formyl-GAR | cytosol | 2.1.2.2 | gvh:HMPREF9231_0696 | -
Phosphoribosylformylglycinamidine Synthase | H2O + ATP + L-Glutamine + N-Formyl-GAR -> ADP + Phosphate + L-Glutamate + H+ + 5'-Phosphoribosylformylglycinamidine | cytosol | 6.3.5.3 | gvh:HMPREF9231_0694 | -
Phosphoribosylformylglycinamidine Cyclo-Ligase | 5'-Phosphoribosylformylglycinamidine + ATP <-> ADP + Phosphate + H+ + AIR | cytosol | 6.3.3.1 | ruk:A4V00_16220 or gvh:HMPREF9231_0692 or erm:EYR00_11420 or clt:CM240_2724 | -
5-Amino-1-(5-Phospho-D-Ribosyl)Imidazole:Carbon-Dioxide Ligase (Adp-Forming) | ATP + H2CO3 + AIR -> 5-phosphoribosyl-5-carboxyaminoimidazole + ADP + Phosphate + 2 H+ | cytosol | 6.3.4.18 | gvg:HMPREF0421_20882 | -
IMP 1,2-hydrolase (decyclizing) | FAICAR -> IMP + H2O | cytosol | 2.1.2.3, 3.5.4.10 | gvh:HMPREF9231_0718 | -
IMP dehydrogenase | H2O + NAD + IMP <-> NADH + H+ + XMP | cytosol | 1.1.1.205 | gvg:HMPREF0421_20943 or gvh:HMPREF9231_0768 | -
Gmp Synthetase | ATP + NH3 + XMP -> PPi + AMP + 3 H+ + GMP | cytosol | 6.3.4.1, 6.3.5.2 | gvh:HMPREF9231_0973 | -
Guanylate Kinase | ATP + H+ + GMP <-> ADP + GDP | cytosol | 2.7.4.8 | gvg:HMPREF0421_20760 | -
5'-AMP nucleotidase | H2O + GMP <-> Phosphate + Guanosine | cytosol | 3.1.3.5 | bih:BIP78_1623 | -
Guanosine ribohydrolase | Guanosine + H2O <-> Guanine + beta-D-Ribofuranose | cytosol | 3.2.2.1 | gvg:HMPREF0421_21146 or gvh:HMPREF9231_1032 or tta:Theth_1215 | -
Diphosphate 5-Phospho-Alpha-D-Ribosyltransferase | PRPP + Guanine -> GMP + PPi + H+ | cytosol | 2.4.2.22, 2.4.2.7, 2.4.2.8 | gvg:HMPREF0421_20854 or gvg:HMPREF0421_20441 or gvh:HMPREF9231_0433 or syf:Synpcc7942_2454 | -
Inosinase | Inosine + H2O <-> HYXN + beta-D-Ribofuranose | cytosol | 3.2.2.1, 3.2.2.2 | gvg:HMPREF0421_21146 or gvh:HMPREF9231_1032 or tta:Theth_1215 | -
Hypoxanthine Phosphoribosyltransferase | PRPP + HYXN -> PPi + H+ + IMP | cytosol | 2.4.2.8 | gvg:HMPREF0421_20441 | -
ADENYLOSUCCINATE-SYNTHASE-RXN | GTP + L-Aspartate + IMP -> Adenylosuccinate + Phosphate + GDP + 2 H+ | cytosol | 6.3.4.4 | gvg:HMPREF0421_20055 | -
6-N-(1,2-dicarboxyethyl)AMP AMP-lyase | Adenylosuccinate <-> AMP + Fumarate | cytosol | 4.3.2.2 | gvg:HMPREF0421_20644 | -
6-N-(1,2-Dicarboxyethyl)Amp Amp-Lyase | SAICAR <-> Fumarate + AICAR | cytosol | 4.3.2.2 | gvg:HMPREF0421_20644 | -
5'-AMP nucleotidase | H2O + IMP <-> Phosphate + Inosine | cytosol | 3.1.3.5, 3.1.3.99 | bih:BIP78_1623 | -
N-Ribosyladenine Ribohydrolase | Adenosine + H2O <-> Adenine + beta-D-Ribofuranose | cytosol | 3.2.2.1, 3.2.2.7 | gvg:HMPREF0421_21146 or gvh:HMPREF9231_1032 or tta:Theth_1215 | -
ADENPRIBOSYLTRAN-RXN | PRPP + Adenine -> PPi + AMP + H+ | cytosol | 2.4.2.7, 2.4.2.8 | gvg:HMPREF0421_20854 or gvg:HMPREF0421_20441 or syf:Synpcc7942_2454 | -
Amp Phosphoribohydrolase | H2O + AMP <-> alpha-D-Ribose 5-phosphate + Adenine | cytosol | 3.2.2.4 | prag:EKN56_03970 | -
GMP synthase | H2O + ATP + L-Glutamine + XMP -> PPi + AMP + L-Glutamate + 3 H+ + GMP | cytosol | 6.3.5.2 | gvh:HMPREF9231_0973 | -
Xanthosine 5'-Phosphate Phosphohydrolase | H2O + XMP -> Phosphate + Xanthosine | cytosol | 3.1.3.5 | bih:BIP78_1623 | -
RXN0-363 | Xanthosine + H2O <-> D-Ribose + XAN | cytosol | 3.2.2.1, 3.2.2.8 | gvg:HMPREF0421_21146 or gvh:HMPREF9231_1032 or tta:Theth_1215 | -
Xmp:Pyrophosphate Phosphoribosyltransferase | PRPP + XAN -> XMP + PPi + H+ | cytosol | 2.4.2.22, 2.4.2.8 | gvg:HMPREF0421_20441 or gvh:HMPREF9231_0433 | -
Gtp Diphosphokinase | ATP + GTP <-> AMP + 2 H+ + Guanosine 5'-triphosphate,3'-diphosphate | cytosol | 2.7.6.5 | gvh:HMPREF9231_0300 or gvh:HMPREF9231_0928 or gvg:HMPREF0421_21112 | -
Guanosine-5'-Triphosphate,3'-Diphosphate Pyrophosphatase | Guanosine 5'-triphosphate,3'-diphosphate + H2O -> Guanosine 3',5'-bis(diphosphate) + Phosphate + H+ | cytosol | 3.6.1.11, 3.6.1.40 | gvg:HMPREF0421_20721 | -
Guanosine-3',5'-bis(diphosphate) 3'-pyrophosphohydrolase | H2O + Guanosine 3',5'-bis(diphosphate) -> PPi + GDP | cytosol | 3.1.7.2 | gvh:HMPREF9231_0928 | -
3.6.4.9-RXN | H2O + ATP -> ADP + Phosphate + H+ | cytosol | 3.6.1.15, 3.6.1.3, 3.6.1.5 | cben:EG339_12470 or cmq:B840_02390 or cki:Calkr_2296 | -
APS:ATP adenylyltransferase | APS + ATP -> AppppA + Sulfate + H+ | cytosol | 2.7.7.53 | cef:CE0265 | -
P1,P4-Bis(5'-Adenosyl)-Tetraphosphate Adenylohydrolase | H2O + AppppA <-> ATP + AMP + H+ | cytosol | 3.6.1.17, 3.6.1.61 | pas:Pars_2202 | -
ADP:ATP adenylyltransferase | ATP + ADP -> Phosphate + H+ + AppppA | cytosol | 2.7.7.53 | cef:CE0265 | -
Phosphoribosylaminoimidazole-Succinocarboxamide Synthetase | 5'-Phosphoribosyl-4-carboxy-5-aminoimidazole + ATP + L-Aspartate -> SAICAR + ADP + Phosphate + 2 H+ | cytosol | 6.3.2.6 | gvh:HMPREF9231_0695 | -
Sulfate Adenylyltransferase | PPi + APS -> ATP + Sulfate | cytosol | 2.7.7.4 | gak:X907_0578 or pmob:HG718_01310 or azt:TSH58p_03810 or abq:ABAZ39_06030 or rpe:RPE_1761 | -
Adenylylsulfate Kinase | ATP + APS <-> 3-phosphoadenylylsulfate + ADP + H+ | cytosol | 2.7.1.25 | gak:X907_0578 or pmob:HG718_01310 or azt:TSH58p_03810 or abq:ABAZ39_06030 or rpe:RPE_1761 | -
5-carboxyamino-1-(5-phospho-D-ribosyl)imidazole carboxymutase | 5'-Phosphoribosyl-4-carboxy-5-aminoimidazole -> 5-phosphoribosyl-5-carboxyaminoimidazole + H+ | cytosol | 5.4.99.18 | gvg:HMPREF0421_20883 | -
2'-Deoxyinosine-5'-triphosphate pyrophosphohydrolase | dITP + H2O -> dIMP + PPi + 2 H+ | cytosol | 3.6.1.-, 3.6.1.19 | cst:CLOST_0588 or gvh:HMPREF9231_1158 or hadh:FRZ61_49710 | -
GTP diphosphohydrolase (diphosphate-forming) | H2O + GTP -> PPi + 2 H+ + GMP | cytosol | 3.6.1.19, 3.6.1.8 | cst:CLOST_0588 or gvh:HMPREF9231_1158 or hadh:FRZ61_49710 | -
Inosine 5'-triphosphate pyrophosphohydrolase | ITP + H2O -> PPi + 2 H+ + IMP | cytosol | 3.6.1.-, 3.6.1.19, 3.6.1.8 | cst:CLOST_0588 or gvh:HMPREF9231_1158 or hadh:FRZ61_49710 | -
P1,P4-Bis(5'-nucleosyl)-tetraphosphate nucleotidohydrolase | XppppX + H2O -> H+ + XMP + XTP | cytosol | 3.6.1.17 | pas:Pars_2202 | -
XTP pyrophosphohydrolase | XTP + H2O -> PPi + 2 H+ + XMP | cytosol | 3.6.1.-, 3.6.1.19, 3.6.1.66 | cst:CLOST_0588 or gvh:HMPREF9231_1158 or hadh:FRZ61_49710 | -
Bis(5'-Nucleosyl)-Tetraphosphatase (Asymmetrical) | GppppG + H2O -> GTP + H+ + GMP | cytosol | 3.6.1.17 | pas:Pars_2202 | -
AMP polynucleotidylexotransferase | PPi -> ATP | cytosol | 2.7.7.19, 2.7.7.48, 2.7.7.6 | gvh:HMPREF9231_0803 or gvg:HMPREF0421_21208 or gvg:HMPREF0421_21258 or gvg:HMPREF0421_21209 | -
Gtp:Rna Guanylyltransferase (Dna-Directed) | PPi -> GTP | cytosol | 2.7.7.48, 2.7.7.6 | gvh:HMPREF9231_0803 or gvg:HMPREF0421_21208 or gvg:HMPREF0421_21258 or gvg:HMPREF0421_21209 | -
Adenylokinase | ATP + AMP + H+ <-> 2 ADP | cytosol | 2.7.4.3 | gvg:HMPREF0421_21262 | -
Polyribonucleotide:Phosphate Guanylyltransferase | Phosphate -> GDP | cytosol | 2.7.7.8 | gvg:HMPREF0421_20335 | -
Polyribonucleotide:Phosphate Adenylyltransferase | Phosphate -> ADP | cytosol | 2.7.7.8 | gvg:HMPREF0421_20335 | -
Glutamine Ribosylpyrophosphate 5-Phosphate Amidotransferase | H2O + L-Glutamine + PRPP -> 5-Phosphoribosylamine + PPi + L-Glutamate + H+ | cytosol | 2.4.2.14 | gvg:HMPREF0421_20875 | -
Phosphoribosylglycinamide Synthetase | ATP + Glycine + 5-Phosphoribosylamine -> ADP + Phosphate + H+ + GAR | cytosol | 6.3.4.13 | gvg:HMPREF0421_20877 | -
5'-Nucleotidase | H2O + AMP -> Phosphate + Adenosine | cytosol | 3.1.3.5 | bih:BIP78_1623 | -
2'-Deoxyadenosine 5'-monophosphate phosphohydrolase | H2O + dAMP -> Deoxyadenosine + Phosphate | cytosol | 3.1.3.5 | bih:BIP78_1623 | -

Genes: gvg:HMPREF0421_20044, gvg:HMPREF0421_20519, sphd:HY78_02190, gvg:HMPREF0421_21184, gvh:HMPREF9231_0002, gvg:HMPREF0421_20562, gvh:HMPREF9231_0826, sti:Sthe_0940, gvh:HMPREF9231_1282, gvg:HMPREF0421_20779, hho:HydHO_0530, gvg:HMPREF0421_20721, teh:GKE56_07695, ter:Tery_3412, arp:NIES39_A07050, aba:Acid345_2395, gvh:HMPREF9231_0718, mev:Metev_0772, gvg:HMPREF0421_21333, gvg:HMPREF0421_21332, jpo:G7058_09485, gvg:HMPREF0421_21146, gvh:HMPREF9231_1032, tta:Theth_1215, gvh:HMPREF9231_0696, gvg:HMPREF0421_20854, gvg:HMPREF0421_20441, syf:Synpcc7942_2454, gvh:HMPREF9231_0433, gvh:HMPREF9231_0300, gvh:HMPREF9231_0928, gvg:HMPREF0421_21112, cben:EG339_12470, cmq:B840_02390, cki:Calkr_2296, cef:CE0265, gvh:HMPREF9231_0695, gak:X907_0578, pmob:HG718_01310, azt:TSH58p_03810, abq:ABAZ39_06030, rpe:RPE_1761, gvg:HMPREF0421_20943, gvh:HMPREF9231_0768, gvg:HMPREF0421_20976, ruk:A4V00_16220, gvh:HMPREF9231_0692, erm:EYR00_11420, clt:CM240_2724, gvg:HMPREF0421_20883, cst:CLOST_0588, gvh:HMPREF9231_1158, hadh:FRZ61_49710, gvg:HMPREF0421_20055, pas:Pars_2202, gvh:HMPREF9231_0803, gvg:HMPREF0421_21208, gvg:HMPREF0421_21258, gvg:HMPREF0421_21209, gvg:HMPREF0421_20760, gvg:HMPREF0421_21262, gvh:HMPREF9231_0973, prag:EKN56_03970, gvg:HMPREF0421_20335, gvg:HMPREF0421_20644, gvh:HMPREF9231_0694, gvg:HMPREF0421_20875, gvg:HMPREF0421_20877, gvg:HMPREF0421_20910, gvg:HMPREF0421_20882, bih:BIP78_1623